One subsystem of Model Exported from COBRA Toolbox (emilpaulitz/PCM), a genome-scale metabolic model of an organism or community that the file does not name: 10 reactions and 2 genes.

1. Phosphoglucomutase, EC 5.4.2.2
   beta-D-glucose 6-phosphate + 0.0395819 prot_G01431 => Glucose 1-phosphate  (chloroplast)
   Genes: ATBay_0_5G50540

2. Phosphoglucomutase (reversible), EC 5.4.2.2
   Glucose 1-phosphate + 0.116693 prot_G01431 => beta-D-glucose 6-phosphate  (chloroplast)
   Genes: ATBay_0_5G50540

3. UDP-glucose:alpha-D-galactose-1-phosphate uridylyltransferase (reversible), EC 2.7.7.12
   UDP-alpha-D-galactose + 2 H+, proton + Glucose 1-phosphate + 0.447825 prot_standard => UDP-Glucose + alpha-D-Galactose 1-phosphate  (chloroplast)
   Note: Evidence and GPR from Uniprot or BRENDA

4. UDP-glucose:alpha-D-galactose-1-phosphate uridylyltransferase, EC 2.7.7.12
   UDP-Glucose + alpha-D-Galactose 1-phosphate + 0.447825 prot_standard => UDP-alpha-D-galactose + 2 H+, proton + Glucose 1-phosphate  (chloroplast)
   Note: Evidence and GPR from Uniprot or BRENDA

5. UDPG epimerase (reversible), EC 5.1.3.2
   UDP-alpha-D-galactose + 0.189371 prot_G00530 => UDP-Glucose  (chloroplast)
   Genes: ATBay_0_2G38320

6. UDPG epimerase, EC 5.1.3.2
   UDP-Glucose + 0.189371 prot_G00530 => UDP-alpha-D-galactose  (chloroplast)
   Genes: ATBay_0_2G38320

7. ATP:alpha-D-galactose 1-phosphotransferase, EC 2.7.1.6
   Adenosine 5-triphosphate + H+, proton + alpha-D-Galactose + 0.447825 prot_standard => Adenosine 5-diphosphate + alpha-D-Galactose 1-phosphate  (chloroplast)
   Note: Evidence and GPR from Uniprot or BRENDA

8. ATP:alpha-D-galactose 1-phosphotransferase (reversible), EC 2.7.1.6
   Adenosine 5-diphosphate + alpha-D-Galactose 1-phosphate + 0.447825 prot_standard => Adenosine 5-triphosphate + H+, proton + alpha-D-Galactose  (chloroplast)
   Note: Evidence and GPR from Uniprot or BRENDA

9. alpha-D-glucose 1,6-phosphomutase, EC 5.4.2.2
   2 H+, proton + Glucose 1-phosphate + 0.116693 prot_G01431 => D-Glucose 6-phosphate  (chloroplast)
   Genes: ATBay_0_5G50540

10. alpha-D-glucose 1,6-phosphomutase (reversible), EC 5.4.2.2
   D-Glucose 6-phosphate + 0.0395819 prot_G01431 => 2 H+, proton + Glucose 1-phosphate  (chloroplast)
   Genes: ATBay_0_5G50540

Genes: ATBay_0_5G50540, ATBay_0_2G38320

Subsystem: MetaCyc:D-galactose degradation I (Leloir pathway)